Cardiolipin Biosynthesis CL(16:0/18:2(9Z,11Z)/i-19:0/a-21:0) (SMP0206458)

Organism: Homo sapiens
Category: Metabolic

Description
Cardiolipin (CL) is an important component of the inner mitochondrial membrane where it constitutes about 20% of the total lipid composition. It is essential for the optimal function of numerous enzymes that are involved in mitochondrial energy metabolism (Wikipedia). Cardiolipin biosynthesis occurs mainly in the mitochondria, but there also exists an alternative synthesis route for CDP-diacylglycerol that takes place in the endoplasmic reticulum. This second route may supplement this pathway. All membrane-localized enzymes are coloured dark green in the image. First, dihydroxyacetone phosphate (or glycerone phosphate) from glycolysis is used by the cytosolic enzyme glycerol-3-phosphate dehydrogenase [NAD(+)] to synthesize sn-glycerol 3-phosphate. Second, the mitochondrial outer membrane enzyme glycerol-3-phosphate acyltransferase esterifies an acyl-group to the sn-1 position of sn-glycerol 3-phosphate to form 1-acyl-sn-glycerol 3-phosphate (lysophosphatidic acid or LPA). Third, the enzyme 1-acyl-sn-glycerol-3-phosphate acyltransferase converts LPA into phosphatidic acid (PA or 1,2-diacyl-sn-glycerol 3-phosphate) by esterifying an acyl-group to the sn-2 position of the glycerol backbone. PA is then transferred to the inner mitochondrial membrane to continue cardiolipin synthesis. Fourth, magnesium-dependent phosphatidate cytidylyltransferase catalyzes the conversion of PA into CDP-diacylglycerol. Fifth, CDP-diacylglycerol--glycerol-3-phosphate 3-phosphatidyltransferase synthesizes phosphatidylglycerophosphate (PGP). Sixth, phosphatidylglycerophosphatase and protein-tyrosine phosphatase dephosphorylates PGP to form phosphatidylglycerol (PG). Last, cardiolipin synthase catalyzes the synthesis of cardiolipin by transferring a phosphatidyl group from a second CDP-diacylglycerol to PG. It requires a divalent metal cation cofactor.

Reactions among these elements
1. Dihydroxyacetone phosphate + NADH => Glycerol 3-phosphate + NAD; catalyst: Glycerol-3-phosphate dehydrogenase [NAD(+)], cytoplasmic (GPD1)

Proteins
Glycerol-3-phosphate dehydrogenase [NAD(+)], cytoplasmic (GPD1, P21695); 1-Acyl-sn-glycerol-3-phosphate acyltransferase epsilon (AGPAT5, Q9NUQ2); Phosphatidate cytidylyltransferase 2 (CDS2, O95674); CDP-diacylglycerol--glycerol-3-phosphate 3-phosphatidyltransferase, mitochondrial (PGS1, Q32NB8); Phosphatidylglycerophosphatase and protein-tyrosine phosphatase 1 (PTPMT1, Q8WUK0); Cardiolipin synthase (CRLS1, Q9UJA2); Glycerol-3-phosphate acyltransferase

Genes in the diagram
GPAM

Metabolites
(9Z,11Z)-Octadecadienoyl-CoA; CDP-DG(i-19:0/a-21:0); Coenzyme A; Cytidine monophosphate; Cytidine triphosphate; Dihydroxyacetone phosphate; Glycerol 3-phosphate; Hydrogen Ion; LysoPA(16:0/0:0); NAD; NADH; PG(16:0/16:0); Phosphate; Pyrophosphate; Water

References
PMID 16678169, PMID 21173190, PMID 22409430, PMID 16460752, PMID 24549054, PMID 7772607, PMID 14702039, PMID 17974005